Prevotella_bivia_DNF00320_RAST_fbamodel_SEED_model (opencobra/COBRA.papers): Arginine and proline metabolism
Organism: Prevotella bivia DNF00320
3 reactions and 2 genes.
The model file names no subsystems; reactions are grouped by the subsystem or pathway that their identifiers have in BiGG, VMH, KEGG or MetaCyc, so a group may be only a fragment of its pathway.

1. L-glutamate 5-semialdehyde dehydratase (spontaneous) (rxn02374_c0)
   L-Glutamate5-semialdehyde => H2O + H+ + 1-Pyrroline-5-carboxylate  (cytosol_0)
   Genes: unknown gene

2. L arginine carboxy lyase agmatine forming (rxn00405_c0), EC 4.1.1.19
   L-Arginine + H+ => CO2 + Agmatine  (cytosol_0)
   Genes: Prevotella_bivia_DNF00320.RAST.CDS.212

3. Agmatine iminohydrolase (rxn01029_c0), EC 3.5.3.12
   H2O + Agmatine => NH3 + N-Carbamoylputrescine  (cytosol_0)
   Genes: Prevotella_bivia_DNF00320.RAST.CDS.1778

Genes: Prevotella_bivia_DNF00320.RAST.CDS.212, Prevotella_bivia_DNF00320.RAST.CDS.1778